Cardiolipin Biosynthesis CL(14:0/18:1(9Z)/20:5(5Z,8Z,11Z,14Z,17Z)/18:4(6Z,9Z,12Z,15Z)) (SMP0661502)

Organism: Rattus norvegicus
Category: Metabolite Pathway / Metabolic
Propagated by homology from S

Summary:
Cardiolipin (CL) is an important component of the inner mitochondrial membrane where it constitutes about 20% of the total lipid composition. It is essential for the optimal function of numerous enzymes that are involved in mitochondrial energy metabolism (Wikipedia). Cardiolipin biosynthesis occurs mainly in the mitochondria, but there also exists an alternative synthesis route for CDP-diacylglycerol that takes place in the endoplasmic reticulum. This second route may supplement this pathway. All membrane-localized enzymes are coloured dark green in the image. First, dihydroxyacetone phosphate (or glycerone phosphate) from glycolysis is used by the cytosolic enzyme glycerol-3-phosphate dehydrogenase [NAD(+)] to synthesize sn-glycerol 3-phosphate. Second, the mitochondrial outer membrane enzyme glycerol-3-phosphate acyltransferase esterifies an acyl-group to the sn-1 position of sn-glycerol 3-phosphate to form 1-acyl-sn-glycerol 3-phosphate (lysophosphatidic acid or LPA). Third, the enzyme 1-acyl-sn-glycerol-3-phosphate acyltransferase converts LPA into phosphatidic acid (PA or 1,2-diacyl-sn-glycerol 3-phosphate) by esterifying an acyl-group to the sn-2 position of the glycerol backbone. PA is then transferred to the inner mitochondrial membrane to continue cardiolipin synthesis. Fourth, magnesium-dependent phosphatidate cytidylyltransferase catalyzes the conversion of PA into CDP-diacylglycerol. Fifth, CDP-diacylglycerol--glycerol-3-phosphate 3-phosphatidyltransferase synthesizes phosphatidylglycerophosphate (PGP). Sixth, phosphatidylglycerophosphatase and protein-tyrosine phosphatase dephosphorylates PGP to form phosphatidylglycerol (PG). Last, cardiolipin synthase catalyzes the synthesis of cardiolipin by transferring a phosphatidyl group from a second CDP-diacylglycerol to PG. It requires a divalent metal cation cofactor.

References:
PMID 15057822, PMID 22673903, PMID 15489334, PMID 15632090